Pathway: Metabolic pathways - Neomoorella carbonis (part 1 of 5)
KEGG pathway ncj01100
Organism: Neomoorella carbonis (Prokaryotes > Bacteria > Clostridia > Neomoorella)
The steps and any description are KEGG's general ones. This genome's genes are matched to them by orthology.
Only part of this genome's gene assignments is listed here.
Class: Pathway map

## Fatty acid biosynthesis, elongation (module M00083, complete in this genome)
1. Acetyl-[acyl-carrier protein] + Malonyl-[acyl-carrier protein] <=> Acetoacetyl-[acp]. Acetyl-[acyl-carrier protein] + Malonyl-[acyl-carrier protein] <=> Acetoacetyl-[acp] + CO2 + Acyl-carrier protein (R04355, EC 2.3.1.179). Catalysed by 3-oxoacyl-[acyl-carrier-protein] synthase II: fabF (MCACP_09960).
2. Acetoacetyl-[acp] <=> (3R)-3-Hydroxybutanoyl-[acyl-carrier protein]. (3R)-3-Hydroxybutanoyl-[acyl-carrier protein] + NADP+ <=> Acetoacetyl-[acp] + NADPH + H+ (R04533, EC 1.1.1.100). Catalysed by 3-oxoacyl-[acyl-carrier protein] reductase: fabG_1 (MCACP_06990), fabG_2 (MCACP_09940).
3. (3R)-3-Hydroxybutanoyl-[acyl-carrier protein] <=> But-2-enoyl-[acyl-carrier protein]. (3R)-3-Hydroxybutanoyl-[acyl-carrier protein] <=> But-2-enoyl-[acyl-carrier protein] + H2O (R04428, EC 4.2.1.59). Catalysed by 3-hydroxyacyl-[acyl-carrier-protein] dehydratase: fabZ (MCACP_02330).
4. But-2-enoyl-[acyl-carrier protein] <=> Butyryl-[acp]. Butyryl-[acp] + NAD+ <=> But-2-enoyl-[acyl-carrier protein] + NADH + H+ (R04429, EC 1.3.1.9). Catalysed by enoyl-[acyl-carrier protein] reductase II: MCACP_09920.
5. Butyryl-[acp] + Malonyl-[acyl-carrier protein] <=> 3-Oxohexanoyl-[acp]. Butyryl-[acp] + Malonyl-[acyl-carrier protein] <=> 3-Oxohexanoyl-[acp] + CO2 + Acyl-carrier protein (R04952, EC 2.3.1.179). Catalysed by 3-oxoacyl-[acyl-carrier-protein] synthase II: fabF.
6. 3-Oxohexanoyl-[acp] <=> (3R)-3-Hydroxyhexanoyl-[acyl-carrier protein]. (3R)-3-Hydroxyhexanoyl-[acyl-carrier protein] + NADP+ <=> 3-Oxohexanoyl-[acp] + NADPH + H+ (R04953, EC 1.1.1.100). Catalysed by 3-oxoacyl-[acyl-carrier protein] reductase: fabG_1, fabG_2.
7. (3R)-3-Hydroxyhexanoyl-[acyl-carrier protein] <=> trans-Hex-2-enoyl-[acp]. (3R)-3-Hydroxyhexanoyl-[acyl-carrier protein] <=> trans-Hex-2-enoyl-[acp] + H2O (R04954, EC 4.2.1.59). Catalysed by 3-hydroxyacyl-[acyl-carrier-protein] dehydratase: fabZ.
8. trans-Hex-2-enoyl-[acp] <=> Hexanoyl-[acp]. Hexanoyl-[acp] + NAD+ <=> trans-Hex-2-enoyl-[acp] + NADH + H+ (R04955, EC 1.3.1.9). Catalysed by enoyl-[acyl-carrier protein] reductase II: MCACP_09920.
9. Hexanoyl-[acp] + Malonyl-[acyl-carrier protein] <=> 3-Oxooctanoyl-[acp]. Hexanoyl-[acp] + Malonyl-[acyl-carrier protein] <=> 3-Oxooctanoyl-[acp] + CO2 + Acyl-carrier protein (R04957, EC 2.3.1.179). Catalysed by 3-oxoacyl-[acyl-carrier-protein] synthase II: fabF.
10. 3-Oxooctanoyl-[acp] <=> (3R)-3-Hydroxyoctanoyl-[acyl-carrier protein]. (3R)-3-Hydroxyoctanoyl-[acyl-carrier protein] + NADP+ <=> 3-Oxooctanoyl-[acp] + NADPH + H+ (R04536, EC 1.1.1.100). Catalysed by 3-oxoacyl-[acyl-carrier protein] reductase: fabG_1, fabG_2.
11. (3R)-3-Hydroxyoctanoyl-[acyl-carrier protein] <=> trans-Oct-2-enoyl-[acp]. (3R)-3-Hydroxyoctanoyl-[acyl-carrier protein] <=> trans-Oct-2-enoyl-[acp] + H2O (R04537, EC 4.2.1.59). Catalysed by 3-hydroxyacyl-[acyl-carrier-protein] dehydratase: fabZ.
12. trans-Oct-2-enoyl-[acp] <=> Octanoyl-[acp]. Octanoyl-[acp] + NAD+ <=> trans-Oct-2-enoyl-[acp] + NADH + H+ (R04958, EC 1.3.1.9). Catalysed by enoyl-[acyl-carrier protein] reductase II: MCACP_09920.
13. Octanoyl-[acp] + Malonyl-[acyl-carrier protein] <=> 3-Oxodecanoyl-[acp]. Octanoyl-[acp] + Malonyl-[acyl-carrier protein] <=> 3-Oxodecanoyl-[acp] + CO2 + Acyl-carrier protein (R04960, EC 2.3.1.179). Catalysed by 3-oxoacyl-[acyl-carrier-protein] synthase II: fabF.
14. 3-Oxodecanoyl-[acp] <=> (3R)-3-Hydroxydecanoyl-[acyl-carrier protein]. (3R)-3-Hydroxydecanoyl-[acyl-carrier protein] + NADP+ <=> 3-Oxodecanoyl-[acp] + NADPH (R04534, EC 1.1.1.100). Catalysed by 3-oxoacyl-[acyl-carrier protein] reductase: fabG_1, fabG_2.
15. (3R)-3-Hydroxydecanoyl-[acyl-carrier protein] <=> trans-Dec-2-enoyl-[acp]. (3R)-3-Hydroxydecanoyl-[acyl-carrier protein] <=> trans-Dec-2-enoyl-[acp] + H2O (R04535, EC 4.2.1.59). Catalysed by 3-hydroxyacyl-[acyl-carrier-protein] dehydratase: fabZ.
16. trans-Dec-2-enoyl-[acp] <=> Decanoyl-[acp]. Decanoyl-[acp] + NAD+ <=> trans-Dec-2-enoyl-[acp] + NADH + H+ (R04961, EC 1.3.1.9). Catalysed by enoyl-[acyl-carrier protein] reductase II: MCACP_09920.
17. Decanoyl-[acp] + Malonyl-[acyl-carrier protein] <=> 3-Oxododecanoyl-[acp]. Decanoyl-[acp] + Malonyl-[acyl-carrier protein] <=> 3-Oxododecanoyl-[acp] + CO2 + Acyl-carrier protein (R04963, EC 2.3.1.179). Catalysed by 3-oxoacyl-[acyl-carrier-protein] synthase II: fabF.
18. 3-Oxododecanoyl-[acp] <=> (3R)-3-Hydroxydodecanoyl-[acyl-carrier protein]. (3R)-3-Hydroxydodecanoyl-[acyl-carrier protein] + NADP+ <=> 3-Oxododecanoyl-[acp] + NADPH + H+ (R04964, EC 1.1.1.100). Catalysed by 3-oxoacyl-[acyl-carrier protein] reductase: fabG_1, fabG_2.
19. (3R)-3-Hydroxydodecanoyl-[acyl-carrier protein] <=> trans-Dodec-2-enoyl-[acp]. (3R)-3-Hydroxydodecanoyl-[acyl-carrier protein] <=> trans-Dodec-2-enoyl-[acp] + H2O (R04965, EC 4.2.1.59). Catalysed by 3-hydroxyacyl-[acyl-carrier-protein] dehydratase: fabZ.
20. trans-Dodec-2-enoyl-[acp] <=> Dodecanoyl-[acyl-carrier protein]. Dodecanoyl-[acyl-carrier protein] + NAD+ <=> trans-Dodec-2-enoyl-[acp] + NADH + H+ (R04724, EC 1.3.1.9). Catalysed by enoyl-[acyl-carrier protein] reductase II: MCACP_09920.
21. Dodecanoyl-[acyl-carrier protein] + Malonyl-[acyl-carrier protein] <=> 3-Oxotetradecanoyl-[acp]. Dodecanoyl-[acyl-carrier protein] + Malonyl-[acyl-carrier protein] <=> 3-Oxotetradecanoyl-[acp] + CO2 + Acyl-carrier protein (R04726, EC 2.3.1.179). Catalysed by 3-oxoacyl-[acyl-carrier-protein] synthase II: fabF.
22. 3-Oxotetradecanoyl-[acp] <=> (3R)-3-Hydroxytetradecanoyl-[acyl-carrier protein]. (3R)-3-Hydroxytetradecanoyl-[acyl-carrier protein] + NADP+ <=> 3-Oxotetradecanoyl-[acp] + NADPH + H+ (R04566, EC 1.1.1.100). Catalysed by 3-oxoacyl-[acyl-carrier protein] reductase: fabG_1, fabG_2.
23. (3R)-3-Hydroxytetradecanoyl-[acyl-carrier protein] <=> trans-Tetradec-2-enoyl-[acp]. (3R)-3-Hydroxytetradecanoyl-[acyl-carrier protein] <=> trans-Tetradec-2-enoyl-[acp] + H2O (R04568, EC 4.2.1.59). Catalysed by 3-hydroxyacyl-[acyl-carrier-protein] dehydratase: fabZ.
24. trans-Tetradec-2-enoyl-[acp] <=> Tetradecanoyl-[acp]. Tetradecanoyl-[acp] + NAD+ <=> trans-Tetradec-2-enoyl-[acp] + NADH + H+ (R04966, EC 1.3.1.9). Catalysed by enoyl-[acyl-carrier protein] reductase II: MCACP_09920.
25. Tetradecanoyl-[acp] + Malonyl-[acyl-carrier protein] <=> 3-Oxohexadecanoyl-[acp]. Tetradecanoyl-[acp] + Malonyl-[acyl-carrier protein] <=> 3-Oxohexadecanoyl-[acp] + CO2 + Acyl-carrier protein (R04968, EC 2.3.1.179). Catalysed by 3-oxoacyl-[acyl-carrier-protein] synthase II: fabF.
26. 3-Oxohexadecanoyl-[acp] <=> (3R)-3-Hydroxypalmitoyl-[acyl-carrier protein]. (3R)-3-Hydroxypalmitoyl-[acyl-carrier protein] + NADP+ <=> 3-Oxohexadecanoyl-[acp] + NADPH + H+ (R04543, EC 1.1.1.100). Catalysed by 3-oxoacyl-[acyl-carrier protein] reductase: fabG_1, fabG_2.
27. (3R)-3-Hydroxypalmitoyl-[acyl-carrier protein] <=> trans-Hexadec-2-enoyl-[acp]. (3R)-3-Hydroxypalmitoyl-[acyl-carrier protein] <=> trans-Hexadec-2-enoyl-[acp] + H2O (R04544, EC 4.2.1.59). Catalysed by 3-hydroxyacyl-[acyl-carrier-protein] dehydratase: fabZ.
28. trans-Hexadec-2-enoyl-[acp] <=> Hexadecanoyl-[acp]. Hexadecanoyl-[acp] + NAD+ <=> trans-Hexadec-2-enoyl-[acp] + NADH + H+ (R04969, EC 1.3.1.9). Catalysed by enoyl-[acyl-carrier protein] reductase II: MCACP_09920.

## Valine/isoleucine biosynthesis, pyruvate => valine / 2-oxobutanoate => isoleucine (module M00019, complete in this genome)
1. Pyruvate <=> (S)-2-Acetolactate. (S)-2-Acetolactate + CO2 <=> 2 Pyruvate (R00226, EC 2.2.1.6). Catalysed by acetolactate synthase I/II/III large subunit: ilvB_1 (MCACP_25030), ilvB_2 (MCACP_25050); acetolactate synthase I/III small subunit: ilvH (MCACP_25040).
2. (S)-2-Acetolactate <=> 3-Hydroxy-3-methyl-2-oxobutanoic acid (R05071, EC 1.1.1.86). Catalysed by ketol-acid reductoisomerase: ilvC (MCACP_15570).
3. 3-Hydroxy-3-methyl-2-oxobutanoic acid => (R)-2,3-Dihydroxy-3-methylbutanoate. (R)-2,3-Dihydroxy-3-methylbutanoate + NADP+ <=> 3-Hydroxy-3-methyl-2-oxobutanoic acid + NADPH + H+ (R04440, EC 1.1.1.86). Catalysed by ketol-acid reductoisomerase: ilvC.
* Alternative to steps 2-3: (S)-2-Acetolactate => (R)-2,3-Dihydroxy-3-methylbutanoate. (R)-2,3-Dihydroxy-3-methylbutanoate + NADP+ <=> (S)-2-Acetolactate + NADPH + H+ (R04439, EC 1.1.1.86). Catalysed by ketol-acid reductoisomerase: ilvC.
4. (R)-2,3-Dihydroxy-3-methylbutanoate <=> 3-Methyl-2-oxobutanoic acid. (R)-2,3-Dihydroxy-3-methylbutanoate <=> 3-Methyl-2-oxobutanoic acid + H2O (R04441, EC 4.2.1.9). Catalysed by dihydroxy-acid dehydratase: ilvD (MCACP_25060).
5. 3-Methyl-2-oxobutanoic acid <=> L-Valine. L-Valine + 2-Oxoglutarate <=> 3-Methyl-2-oxobutanoic acid + L-Glutamate (R01214, EC 2.6.1.42). Catalysed by branched-chain amino acid aminotransferase: ilvE_2 (MCACP_25070).
6. New starting compound: 2-Oxobutanoate <=> (S)-2-Aceto-2-hydroxybutanoate. Pyruvate + 2-Oxobutanoate <=> (S)-2-Aceto-2-hydroxybutanoate + CO2 (R08648, EC 2.2.1.6). Catalysed by acetolactate synthase I/II/III large subunit: ilvB_1, ilvB_2; acetolactate synthase I/III small subunit: ilvH.
7. (S)-2-Aceto-2-hydroxybutanoate <=> (R)-3-Hydroxy-3-methyl-2-oxopentanoate (R05069, EC 1.1.1.86). Catalysed by ketol-acid reductoisomerase: ilvC.
8. (R)-3-Hydroxy-3-methyl-2-oxopentanoate => (R)-2,3-Dihydroxy-3-methylpentanoate. (R)-2,3-Dihydroxy-3-methylpentanoate + NADP+ <=> (R)-3-Hydroxy-3-methyl-2-oxopentanoate + NADPH + H+ (R05068, EC 1.1.1.86). Catalysed by ketol-acid reductoisomerase: ilvC.
9. (R)-2,3-Dihydroxy-3-methylpentanoate <=> (S)-3-Methyl-2-oxopentanoic acid. (R)-2,3-Dihydroxy-3-methylpentanoate <=> (S)-3-Methyl-2-oxopentanoic acid + H2O (R05070, EC 4.2.1.9). Catalysed by dihydroxy-acid dehydratase: ilvD.
10. (S)-3-Methyl-2-oxopentanoic acid <=> L-Isoleucine. L-Isoleucine + 2-Oxoglutarate <=> (S)-3-Methyl-2-oxopentanoic acid + L-Glutamate (R02199, EC 2.6.1.42). Catalysed by branched-chain amino acid aminotransferase: ilvE_2.

## Histidine biosynthesis, PRPP => histidine (module M00026, complete in this genome)
1. 5-Phospho-alpha-D-ribose 1-diphosphate <=> 1-(5-Phospho-D-ribosyl)-ATP. 1-(5-Phospho-D-ribosyl)-ATP + Diphosphate <=> ATP + 5-Phospho-alpha-D-ribose 1-diphosphate (R01071, EC 2.4.2.17). Catalysed by ATP phosphoribosyltransferase: hisG (MCACP_22670); ATP phosphoribosyltransferase regulatory subunit: hisZ (MCACP_22680).
2. 1-(5-Phospho-D-ribosyl)-ATP <=> Phosphoribosyl-AMP. 1-(5-Phospho-D-ribosyl)-ATP + H2O <=> Phosphoribosyl-AMP + Diphosphate (R04035, EC 3.6.1.31). Catalysed by phosphoribosyl-AMP cyclohydrolase / phosphoribosyl-ATP pyrophosphohydrolase: hisI (MCACP_22610).
3. Phosphoribosyl-AMP <=> 5-(5-Phospho-D-ribosylaminoformimino)-1-(5-phosphoribosyl)-imidazole-4-carboxamide. Phosphoribosyl-AMP + H2O <=> 5-(5-Phospho-D-ribosylaminoformimino)-1-(5-phosphoribosyl)-imidazole-4-carboxamide (R04037, EC 3.5.4.19). Catalysed by phosphoribosyl-AMP cyclohydrolase / phosphoribosyl-ATP pyrophosphohydrolase: hisI.
4. 5-(5-Phospho-D-ribosylaminoformimino)-1-(5-phosphoribosyl)-imidazole-4-carboxamide <=> N-(5'-Phospho-D-1'-ribulosylformimino)-5-amino-1-(5''-phospho-D-ribosyl)-4-imidazolecarboxamide (R04640, EC 5.3.1.16). Catalysed by phosphoribosylformimino-5-aminoimidazole carboxamide ribotide isomerase: hisA (MCACP_22630).
5. N-(5'-Phospho-D-1'-ribulosylformimino)-5-amino-1-(5''-phospho-D-ribosyl)-4-imidazolecarboxamide <=> D-erythro-1-(Imidazol-4-yl)glycerol 3-phosphate. N-(5'-Phospho-D-1'-ribulosylformimino)-5-amino-1-(5''-phospho-D-ribosyl)-4-imidazolecarboxamide + L-Glutamine <=> D-erythro-1-(Imidazol-4-yl)glycerol 3-phosphate + 1-(5'-Phosphoribosyl)-5-amino-4-imidazolecarboxamide + L-Glutamate (R04558, EC 4.3.2.10). Catalysed by imidazole glycerol-phosphate synthase subunit HisF: hisF (MCACP_22620); imidazole glycerol-phosphate synthase subunit HisH: hisH (MCACP_22640).
6. D-erythro-1-(Imidazol-4-yl)glycerol 3-phosphate <=> 3-(Imidazol-4-yl)-2-oxopropyl phosphate. D-erythro-1-(Imidazol-4-yl)glycerol 3-phosphate <=> 3-(Imidazol-4-yl)-2-oxopropyl phosphate + H2O (R03457, EC 4.2.1.19). Catalysed by imidazoleglycerol-phosphate dehydratase: hisB (MCACP_22650).
7. 3-(Imidazol-4-yl)-2-oxopropyl phosphate <=> L-Histidinol phosphate. L-Histidinol phosphate + 2-Oxoglutarate <=> 3-(Imidazol-4-yl)-2-oxopropyl phosphate + L-Glutamate (R03243, EC 2.6.1.9). Catalysed by histidinol-phosphate aminotransferase: hisC (MCACP_05440).
8. L-Histidinol phosphate <=> L-Histidinol. L-Histidinol phosphate + H2O <=> L-Histidinol + Orthophosphate (R03013, EC 3.1.3.15). Catalysed by histidinol-phosphatase (PHP family): hisK (MCACP_08630).
9. L-Histidinol <=> L-Histidinal. L-Histidinol + NAD+ <=> L-Histidinal + NADH + H+ (R03012, EC 1.1.1.23). Catalysed by histidinol dehydrogenase: hisD (MCACP_22660).
10. L-Histidinal <=> L-Histidine. L-Histidinal + H2O + NAD+ <=> L-Histidine + NADH + H+ (R01163, EC 1.1.1.23). Catalysed by histidinol dehydrogenase: hisD.

## Glycolysis (Embden-Meyerhof pathway), glucose => pyruvate (module M00001, complete in this genome)
1. alpha-D-Glucose <=> alpha-D-Glucose 6-phosphate. ATP + alpha-D-Glucose <=> ADP + alpha-D-Glucose 6-phosphate (R01786, EC 2.7.1.2). Catalysed by glucokinase: glcK_1 (MCACP_04620), glkA (MCACP_06880), glcK_2 (MCACP_08760).
2. alpha-D-Glucose 6-phosphate <=> D-Fructose 6-phosphate (R13199, EC 5.3.1.9). Catalysed by glucose-6-phosphate isomerase, archaeal: pgiA_1 (MCACP_05370), pgiA_2 (MCACP_23890).
3. D-Fructose 6-phosphate <=> D-Fructose 1,6-bisphosphate. ATP + D-Fructose 6-phosphate <=> ADP + D-Fructose 1,6-bisphosphate (R00756, EC 2.7.1.11). Catalysed by 6-phosphofructokinase 1: pfkA (MCACP_20650); ATP-dependent phosphofructokinase / diphosphate-dependent phosphofructokinase: pfp (MCACP_14280), pfkA2 (MCACP_19320).
4. D-Fructose 1,6-bisphosphate <=> Glycerone phosphate + D-Glyceraldehyde 3-phosphate (R01068, EC 4.1.2.13). Catalysed by fructose 1,6-bisphosphate aldolase/phosphatase: fbp (MCACP_25140); fructose-bisphosphate aldolase, class II: ydjI (MCACP_00260), fba (MCACP_27080).
5. Glycerone phosphate <=> D-Glyceraldehyde 3-phosphate. D-Glyceraldehyde 3-phosphate <=> Glycerone phosphate (R01015, EC 5.3.1.1). Catalysed by triosephosphate isomerase (TIM): tpiA (MCACP_02790).
6. D-Glyceraldehyde 3-phosphate <=> 3-Phospho-D-glyceroyl phosphate. D-Glyceraldehyde 3-phosphate + Orthophosphate + NAD+ <=> 3-Phospho-D-glyceroyl phosphate + NADH + H+ (R01061, EC 1.2.1.12). Catalysed by glyceraldehyde 3-phosphate dehydrogenase (phosphorylating): gap (MCACP_02770).
7. 3-Phospho-D-glyceroyl phosphate <=> 3-Phospho-D-glycerate. ATP + 3-Phospho-D-glycerate <=> ADP + 3-Phospho-D-glyceroyl phosphate (R01512, EC 2.7.2.3). Catalysed by phosphoglycerate kinase: pgk (MCACP_02780).
8. 3-Phospho-D-glycerate <=> 2-Phospho-D-glycerate. 2-Phospho-D-glycerate <=> 3-Phospho-D-glycerate (R01518, EC 5.4.2.12). Catalysed by 2,3-bisphosphoglycerate-independent phosphoglycerate mutase: gpmI (MCACP_02800).
9. 2-Phospho-D-glycerate <=> Phosphoenolpyruvate. 2-Phospho-D-glycerate <=> Phosphoenolpyruvate + H2O (R00658, EC 4.2.1.11). Catalysed by enolase 1/2/3: eno (MCACP_02810).
10. Phosphoenolpyruvate <=> Pyruvate. ATP + Pyruvate <=> ADP + Phosphoenolpyruvate (R00200, EC 2.7.1.40). Catalysed by pyruvate kinase: pyk (MCACP_20640).

## Methionine biosynthesis, aspartate => homoserine => methionine (module M00017, complete in this genome)
1. L-Aspartate <=> 4-Phospho-L-aspartate. ATP + L-Aspartate <=> ADP + 4-Phospho-L-aspartate (R00480, EC 2.7.2.4). Catalysed by aspartate kinase: MCACP_11970, lysC (MCACP_15210).
2. 4-Phospho-L-aspartate <=> L-Aspartate 4-semialdehyde. L-Aspartate 4-semialdehyde + Orthophosphate + NADP+ <=> 4-Phospho-L-aspartate + NADPH + H+ (R02291, EC 1.2.1.11). Catalysed by aspartate-semialdehyde dehydrogenase: asd (MCACP_11960).
3. L-Aspartate 4-semialdehyde <=> L-Homoserine. L-Homoserine + NAD+ <=> L-Aspartate 4-semialdehyde + NADH + H+ (R01773, EC 1.1.1.3). Catalysed by homoserine dehydrogenase: hom (MCACP_15240). Alternatively: L-Homoserine + NADP+ <=> L-Aspartate 4-semialdehyde + NADPH + H+ (R01775, EC 1.1.1.3). Catalysed by homoserine dehydrogenase: hom.
4. L-Homoserine <=> O-Succinyl-L-homoserine. Succinyl-CoA + L-Homoserine <=> CoA + O-Succinyl-L-homoserine (R01777, EC 2.3.1.46). Catalysed by homoserine O-acetyltransferase/O-succinyltransferase: metXA (MCACP_15250).
5. O-Succinyl-L-homoserine <=> L-Cystathionine. O-Succinyl-L-homoserine + L-Cysteine <=> L-Cystathionine + Succinate (R03260, EC 2.5.1.48). Catalysed by cystathionine gamma-synthase: metB (MCACP_21740).
6. From the product of step 3: L-Homoserine <=> O-Phospho-L-homoserine. ATP + L-Homoserine <=> ADP + O-Phospho-L-homoserine (R01771, EC 2.7.1.39). Catalysed by homoserine kinase: thrB (MCACP_15220).
7. O-Phospho-L-homoserine <=> L-Cystathionine. Reaction R13363.
8. L-Cystathionine <=> L-Homocysteine. L-Cystathionine + H2O <=> L-Homocysteine + Ammonia + Pyruvate (R01286, EC 4.4.1.13). Catalysed by cysteine-S-conjugate beta-lyase: metC (MCACP_21750).
9. L-Homocysteine <=> L-Methionine. 5-Methyltetrahydrofolate + L-Homocysteine <=> Tetrahydrofolate + L-Methionine (R00946, EC 2.1.1.13). Catalysed by 5-methyltetrahydrofolate--homocysteine methyltransferase: acsE_3 (MCACP_22930), acsE_4 (MCACP_23660).

## C5 isoprenoid biosynthesis, non-mevalonate pathway (module M00096, complete in this genome)
1. D-Glyceraldehyde 3-phosphate + Pyruvate <=> 1-Deoxy-D-xylulose 5-phosphate. Pyruvate + D-Glyceraldehyde 3-phosphate <=> 1-Deoxy-D-xylulose 5-phosphate + CO2 (R05636, EC 2.2.1.7). Catalysed by 1-deoxy-D-xylulose-5-phosphate synthase: dxs (MCACP_16620).
2. 1-Deoxy-D-xylulose 5-phosphate <=> 2-C-Methyl-D-erythritol 4-phosphate. 2-C-Methyl-D-erythritol 4-phosphate + NADP+ <=> 1-Deoxy-D-xylulose 5-phosphate + NADPH + H+ (R05688, EC 1.1.1.267). Catalysed by 1-deoxy-D-xylulose-5-phosphate reductoisomerase: dxr (MCACP_11680).
3. 2-C-Methyl-D-erythritol 4-phosphate <=> 4-(Cytidine 5'-diphospho)-2-C-methyl-D-erythritol. 2-C-Methyl-D-erythritol 4-phosphate + CTP <=> 4-(Cytidine 5'-diphospho)-2-C-methyl-D-erythritol + Diphosphate (R05633, EC 2.7.7.60). Catalysed by 2-C-methyl-D-erythritol 4-phosphate cytidylyltransferase: ispD (MCACP_27940).
4. 4-(Cytidine 5'-diphospho)-2-C-methyl-D-erythritol <=> 2-Phospho-4-(cytidine 5'-diphospho)-2-C-methyl-D-erythritol. 4-(Cytidine 5'-diphospho)-2-C-methyl-D-erythritol + ATP <=> 2-Phospho-4-(cytidine 5'-diphospho)-2-C-methyl-D-erythritol + ADP (R05634, EC 2.7.1.148). Catalysed by 4-diphosphocytidyl-2-C-methyl-D-erythritol kinase: ispE (MCACP_01000).
5. 2-Phospho-4-(cytidine 5'-diphospho)-2-C-methyl-D-erythritol <=> 2-C-Methyl-D-erythritol 2,4-cyclodiphosphate. 2-Phospho-4-(cytidine 5'-diphospho)-2-C-methyl-D-erythritol <=> 2-C-Methyl-D-erythritol 2,4-cyclodiphosphate + CMP (R05637, EC 4.6.1.12). Catalysed by 2-C-methyl-D-erythritol 2,4-cyclodiphosphate synthase: ispF (MCACP_27930).
6. 2-C-Methyl-D-erythritol 2,4-cyclodiphosphate <=> 1-Hydroxy-2-methyl-2-butenyl 4-diphosphate. 2-C-Methyl-D-erythritol 2,4-cyclodiphosphate + 2 Reduced ferredoxin <=> 1-Hydroxy-2-methyl-2-butenyl 4-diphosphate + H2O + 2 Oxidized ferredoxin (R08689, EC 1.17.7.1). Catalysed by (E)-4-hydroxy-3-methylbut-2-enyl-diphosphate synthase: ispG (MCACP_11700). Alternatively: 1-Hydroxy-2-methyl-2-butenyl 4-diphosphate + H2O + Oxidized flavodoxin <=> 2-C-Methyl-D-erythritol 2,4-cyclodiphosphate + Reduced flavodoxin (R10859, EC 1.17.7.3). Catalysed by (E)-4-hydroxy-3-methylbut-2-enyl-diphosphate synthase: ispG.
7. 1-Hydroxy-2-methyl-2-butenyl 4-diphosphate <=> Isopentenyl diphosphate. 1-Hydroxy-2-methyl-2-butenyl 4-diphosphate + 2 Reduced ferredoxin + 2 H+ <=> Isopentenyl diphosphate + 2 Oxidized ferredoxin + H2O (R05884, EC 1.17.7.4). Catalysed by 4-hydroxy-3-methylbut-2-en-1-yl diphosphate reductase: ispH (MCACP_15400).
8. Isopentenyl diphosphate <=> Dimethylallyl diphosphate (R01123, EC 5.3.3.2). Catalysed by isopentenyl-diphosphate Delta-isomerase: fni_2 (MCACP_15390).

## Lysine biosynthesis, DAP aminotransferase pathway, aspartate => lysine (module M00527, complete in this genome)
1. L-Aspartate <=> 4-Phospho-L-aspartate. Reaction R00480 (MCACP_11970, lysC), as in step 1 of module M00017.
2. 4-Phospho-L-aspartate <=> L-Aspartate 4-semialdehyde. Reaction R02291 (asd), as in step 2 of module M00017.
3. L-Aspartate 4-semialdehyde <=> (2S,4S)-4-Hydroxy-2,3,4,5-tetrahydrodipicolinate. L-Aspartate 4-semialdehyde + Pyruvate <=> (2S,4S)-4-Hydroxy-2,3,4,5-tetrahydrodipicolinate + H2O (R10147, EC 4.3.3.7). Catalysed by 4-hydroxy-tetrahydrodipicolinate synthase: dapA_1 (MCACP_05650), dapA_2 (MCACP_11980).
4. (2S,4S)-4-Hydroxy-2,3,4,5-tetrahydrodipicolinate <=> 2,3,4,5-Tetrahydrodipicolinate. 2,3,4,5-Tetrahydrodipicolinate + NAD+ + H2O <=> (2S,4S)-4-Hydroxy-2,3,4,5-tetrahydrodipicolinate + NADH + H+ (R04198, EC 1.17.1.8). Catalysed by 4-hydroxy-tetrahydrodipicolinate reductase: dapB (MCACP_11930). Alternatively: 2,3,4,5-Tetrahydrodipicolinate + NADP+ + H2O <=> (2S,4S)-4-Hydroxy-2,3,4,5-tetrahydrodipicolinate + NADPH + H+ (R04199, EC 1.17.1.8). Catalysed by 4-hydroxy-tetrahydrodipicolinate reductase: dapB.
5. 2,3,4,5-Tetrahydrodipicolinate <=> LL-2,6-Diaminoheptanedioate. LL-2,6-Diaminoheptanedioate + 2-Oxoglutarate <=> 2,3,4,5-Tetrahydrodipicolinate + L-Glutamate + H2O (R07613, EC 2.6.1.83). Catalysed by LL-diaminopimelate aminotransferase: dapL (MCACP_09320).
6. LL-2,6-Diaminoheptanedioate <=> meso-2,6-Diaminoheptanedioate (R02735, EC 5.1.1.7). Catalysed by diaminopimelate epimerase: dapF (MCACP_09310).
7. meso-2,6-Diaminoheptanedioate <=> L-Lysine. meso-2,6-Diaminoheptanedioate <=> L-Lysine + CO2 (R00451, EC 4.1.1.20). Catalysed by diaminopimelate decarboxylase: lysA (MCACP_15710).

## Gluconeogenesis, oxaloacetate => fructose-6P (module M00003, complete in this genome)
1. Oxaloacetate <=> Phosphoenolpyruvate. ATP + Oxaloacetate <=> ADP + Phosphoenolpyruvate + CO2 (R00341, EC 4.1.1.49). Catalysed by phosphoenolpyruvate carboxykinase (ATP): pckA (MCACP_20870).
2. Phosphoenolpyruvate <=> 2-Phospho-D-glycerate. Reaction R00658 (eno), as in step 9 of module M00001.
3. 2-Phospho-D-glycerate <=> 3-Phospho-D-glycerate. Reaction R01518 (gpmI), as in step 8 of module M00001.
4. 3-Phospho-D-glycerate <=> 3-Phospho-D-glyceroyl phosphate. Reaction R01512 (pgk), as in step 7 of module M00001.
5. 3-Phospho-D-glyceroyl phosphate <=> D-Glyceraldehyde 3-phosphate. Reaction R01061 (gap), as in step 6 of module M00001.
6. D-Glyceraldehyde 3-phosphate <=> Glycerone phosphate. Reaction R01015 (tpiA), as in step 5 of module M00001.
7. Glycerone phosphate + D-Glyceraldehyde 3-phosphate <=> D-Fructose 1,6-bisphosphate. Reaction R01068 (fbp, ydjI, fba), as in step 4 of module M00001.
8. D-Fructose 1,6-bisphosphate <=> D-Fructose 6-phosphate. D-Fructose 1,6-bisphosphate + H2O <=> D-Fructose 6-phosphate + Orthophosphate (R00762, EC 3.1.3.11). Catalysed by fructose 1,6-bisphosphate aldolase/phosphatase: fbp.

## Reductive acetyl-CoA pathway (Wood-Ljungdahl pathway) (module M00377, complete in this genome)
1. CO2 <=> CO. CO + H2O + 2 Oxidized ferredoxin <=> CO2 + 2 Reduced ferredoxin + 2 H+ (R07157, EC 1.2.7.4). Catalysed by anaerobic carbon-monoxide dehydrogenase iron sulfur subunit: padI (MCACP_04650), cooF (MCACP_14890), dmsB_7 (MCACP_22500); anaerobic carbon-monoxide dehydrogenase catalytic subunit: acsA (MCACP_13770), cooS1 (MCACP_21770), cooS2_2 (MCACP_22510).
2. From the substrate of step 1: CO2 <=> Formate. Formate + NADP+ <=> CO2 + NADPH + H+ (R00134, EC 1.17.1.10). Catalysed by formate dehydrogenase (NADP+) alpha subunit: fdhF (MCACP_26250).
3. Formate + Tetrahydrofolate <=> 10-Formyltetrahydrofolate. Tetrahydrofolate + Formate + ATP <=> ADP + Orthophosphate + 10-Formyltetrahydrofolate (R00943, EC 6.3.4.3). Catalysed by formate--tetrahydrofolate ligase: fhs (MCACP_01330).
4. 10-Formyltetrahydrofolate <=> 5,10-Methenyltetrahydrofolate. 5,10-Methenyltetrahydrofolate + H2O <=> 10-Formyltetrahydrofolate + H+ (R01655, EC 3.5.4.9). Catalysed by methylenetetrahydrofolate dehydrogenase (NADP+) / methenyltetrahydrofolate cyclohydrolase: folD (MCACP_16670).
5. 5,10-Methenyltetrahydrofolate <=> 5,10-Methylenetetrahydrofolate. 5,10-Methylenetetrahydrofolate + NADP+ <=> 5,10-Methenyltetrahydrofolate + NADPH (R01220, EC 1.5.1.5). Catalysed by methylenetetrahydrofolate dehydrogenase (NADP+) / methenyltetrahydrofolate cyclohydrolase: folD.
6. 5,10-Methylenetetrahydrofolate <=> 5-Methyltetrahydrofolate. 5-Methyltetrahydrofolate + NAD+ <=> 5,10-Methylenetetrahydrofolate + NADH + H+ (R07168, EC 1.5.1.54). Catalysed by methylenetetrahydrofolate reductase (NADH): metF (MCACP_13650).
7. CO + 5-Methyltetrahydrofolate => Tetrahydrofolate + Acetyl-CoA. 5-Methyltetrahydrofolate + Co(I) corrinoid protein + H+ <=> Methyl-Co(III) corrinoid protein + Tetrahydrofolate (R02289, EC 2.1.1.258, 2.1.1.385). Catalysed by 5-methyltetrahydrofolate corrinoid/iron sulfur protein methyltransferase: acsE_1 (MCACP_13710); [methyl-Co(III) methoxylated-aromatic-compound-specific corrinoid protein]---tetrahydrofolate methyltransferase: acsE_2 (MCACP_21280). Then: Acetyl-CoA + Co(I) corrinoid protein + H+ <=> CO + Methyl-Co(III) corrinoid protein + CoA (R08433, EC 2.3.1.169). Catalysed by acetyl-CoA synthase: acsB (MCACP_13760). Alternatively: Tetrahydrofolate + Acetyl-CoA <=> 5-Methyltetrahydrofolate + CoA + CO (R10243, EC 2.1.1.258, 2.3.1.169). Catalysed by acetyl-CoA decarbonylase/synthase, CODH/ACS complex subunit delta: acsD (MCACP_13720); acetyl-CoA decarbonylase/synthase, CODH/ACS complex subunit gamma: acsC (MCACP_13750); acetyl-CoA synthase: acsB; 5-methyltetrahydrofolate corrinoid/iron sulfur protein methyltransferase: acsE_1.

## Shikimate pathway, phosphoenolpyruvate + erythrose-4P => chorismate (module M00022, complete in this genome)
1. Phosphoenolpyruvate + D-Erythrose 4-phosphate <=> 2-Dehydro-3-deoxy-D-arabino-heptonate 7-phosphate. Phosphoenolpyruvate + D-Erythrose 4-phosphate + H2O <=> 2-Dehydro-3-deoxy-D-arabino-heptonate 7-phosphate + Orthophosphate (R01826, EC 2.5.1.54). Catalysed by 3-deoxy-7-phosphoheptulonate synthase: aroF_1 (MCACP_15460), aroF_2 (MCACP_27160).
2. 2-Dehydro-3-deoxy-D-arabino-heptonate 7-phosphate <=> 3-Dehydroquinate. 2-Dehydro-3-deoxy-D-arabino-heptonate 7-phosphate <=> 3-Dehydroquinate + Orthophosphate (R03083, EC 4.2.3.4). Catalysed by 3-dehydroquinate synthase: aroB (MCACP_17230).
3. 3-Dehydroquinate <=> 3-Dehydroshikimate. 3-Dehydroquinate <=> 3-Dehydroshikimate + H2O (R03084, EC 4.2.1.10). Catalysed by 3-dehydroquinate dehydratase II: yqhS (MCACP_17050).
4. 3-Dehydroshikimate <=> Shikimate. Shikimate + NADP+ <=> 3-Dehydroshikimate + NADPH + H+ (R02413, EC 1.1.1.25). Catalysed by shikimate dehydrogenase: aroE (MCACP_17260).
5. Shikimate <=> Shikimate 3-phosphate. ATP + Shikimate <=> ADP + Shikimate 3-phosphate (R02412, EC 2.7.1.71). Catalysed by shikimate kinase: aroK (MCACP_17240).
6. Shikimate 3-phosphate <=> 5-O-(1-Carboxyvinyl)-3-phosphoshikimate. Phosphoenolpyruvate + Shikimate 3-phosphate <=> Orthophosphate + 5-O-(1-Carboxyvinyl)-3-phosphoshikimate (R03460, EC 2.5.1.19). Catalysed by 3-phosphoshikimate 1-carboxyvinyltransferase: aroA1 (MCACP_15430).
7. 5-O-(1-Carboxyvinyl)-3-phosphoshikimate <=> Chorismate. 5-O-(1-Carboxyvinyl)-3-phosphoshikimate <=> Chorismate + Orthophosphate (R01714, EC 4.2.3.5). Catalysed by chorismate synthase: aroC (MCACP_17250).

## UDP-MurNAc biosynthesis, Fru-6P => UDP-MurNAc (module M00995, complete in this genome)
1. D-Fructose 6-phosphate <=> D-Glucosamine 6-phosphate. L-Glutamine + D-Fructose 6-phosphate <=> L-Glutamate + D-Glucosamine 6-phosphate (R00768, EC 2.6.1.16). Catalysed by glutamine---fructose-6-phosphate transaminase (isomerizing): glmS_2 (MCACP_24920).
2. D-Glucosamine 6-phosphate <=> alpha-D-Glucosamine 1-phosphate. alpha-D-Glucosamine 1-phosphate <=> D-Glucosamine 6-phosphate (R02060, EC 5.4.2.10). Catalysed by phosphoglucosamine mutase: glmM (MCACP_24930).
3. alpha-D-Glucosamine 1-phosphate <=> N-Acetyl-alpha-D-glucosamine 1-phosphate. Acetyl-CoA + alpha-D-Glucosamine 1-phosphate <=> CoA + N-Acetyl-alpha-D-glucosamine 1-phosphate (R05332, EC 2.3.1.157). Catalysed by bifunctional UDP-N-acetylglucosamine pyrophosphorylase / glucosamine-1-phosphate N-acetyltransferase: glmU_1 (MCACP_01030).
4. N-Acetyl-alpha-D-glucosamine 1-phosphate <=> UDP-N-acetyl-alpha-D-glucosamine. UTP + N-Acetyl-alpha-D-glucosamine 1-phosphate <=> Diphosphate + UDP-N-acetyl-alpha-D-glucosamine (R00416, EC 2.7.7.23). Catalysed by bifunctional UDP-N-acetylglucosamine pyrophosphorylase / glucosamine-1-phosphate N-acetyltransferase: glmU_1.
5. UDP-N-acetyl-alpha-D-glucosamine <=> UDP-N-acetyl-3-(1-carboxyvinyl)-D-glucosamine. Phosphoenolpyruvate + UDP-N-acetyl-alpha-D-glucosamine <=> UDP-N-acetyl-3-(1-carboxyvinyl)-D-glucosamine + Orthophosphate (R00660, EC 2.5.1.7). Catalysed by UDP-N-acetylglucosamine 1-carboxyvinyltransferase: murAA_1 (MCACP_08910), murAA_2 (MCACP_26790).
6. UDP-N-acetyl-3-(1-carboxyvinyl)-D-glucosamine <=> UDP-N-acetylmuramate. UDP-N-acetylmuramate + NAD+ <=> UDP-N-acetyl-3-(1-carboxyvinyl)-D-glucosamine + NADH + H+ (R03191, EC 1.3.1.98). Catalysed by UDP-N-acetylmuramate dehydrogenase: murB (MCACP_08900). Alternatively: UDP-N-acetylmuramate + NADP+ <=> UDP-N-acetyl-3-(1-carboxyvinyl)-D-glucosamine + NADPH + H+ (R03192, EC 1.3.1.98). Catalysed by UDP-N-acetylmuramate dehydrogenase: murB.

## Tryptophan biosynthesis, chorismate => tryptophan (module M00023, complete in this genome)
1. Chorismate <=> Anthranilate. Chorismate + Ammonia <=> Anthranilate + Pyruvate + H2O (R00985, EC 4.1.3.27). Catalysed by anthranilate synthase component I: trpE (MCACP_15530); anthranilate synthase component II: pabA (MCACP_15520). Alternatively: Chorismate + L-Glutamine <=> Anthranilate + Pyruvate + L-Glutamate (R00986, EC 4.1.3.27). Catalysed by anthranilate synthase component I: trpE; anthranilate synthase component II: pabA.
2. Anthranilate <=> N-(5-Phospho-D-ribosyl)anthranilate. N-(5-Phospho-D-ribosyl)anthranilate + Diphosphate <=> Anthranilate + 5-Phospho-alpha-D-ribose 1-diphosphate (R01073, EC 2.4.2.18). Catalysed by anthranilate phosphoribosyltransferase: trpD (MCACP_15510).
3. N-(5-Phospho-D-ribosyl)anthranilate <=> 1-(2-Carboxyphenylamino)-1-deoxy-D-ribulose 5-phosphate (R03509, EC 5.3.1.24). Catalysed by phosphoribosylanthranilate isomerase: trpF (MCACP_15490).
4. 1-(2-Carboxyphenylamino)-1-deoxy-D-ribulose 5-phosphate <=> Indoleglycerol phosphate. 1-(2-Carboxyphenylamino)-1-deoxy-D-ribulose 5-phosphate <=> Indoleglycerol phosphate + CO2 + H2O (R03508, EC 4.1.1.48). Catalysed by indole-3-glycerol phosphate synthase: trpC (MCACP_15500).
5. Indoleglycerol phosphate <=> L-Tryptophan. L-Serine + Indoleglycerol phosphate <=> L-Tryptophan + D-Glyceraldehyde 3-phosphate + H2O (R02722, EC 4.2.1.20). Catalysed by tryptophan synthase alpha chain: trpA (MCACP_15470); tryptophan synthase beta chain: trpB (MCACP_15480).

## Adenine ribonucleotide degradation, AMP => Urate (module M00958, complete in this genome)
1. AMP <=> IMP. Reaction R00181.
2. IMP <=> Inosine. IMP + H2O <=> Inosine + Orthophosphate (R01126, EC 3.1.3.5). Catalysed by 5'/3'-nucleotidase: surE (MCACP_13190).
3. From the substrate of step 1: AMP <=> Adenosine. AMP + H2O <=> Adenosine + Orthophosphate (R00183, EC 3.1.3.5). Catalysed by 5'/3'-nucleotidase: surE.
4. Adenosine <=> Inosine. Adenosine + H2O <=> Inosine + Ammonia (R01560, EC 3.5.4.4). Catalysed by purine-nucleoside/S-methyl-5'-thioadenosine phosphorylase / adenosine deaminase: rl5 (MCACP_09010).
5. Inosine <=> Hypoxanthine. Inosine + Orthophosphate <=> Hypoxanthine + alpha-D-Ribose 1-phosphate (R01863, EC 2.4.2.1). Catalysed by purine-nucleoside/S-methyl-5'-thioadenosine phosphorylase / adenosine deaminase: rl5.
6. Hypoxanthine <=> Xanthine. Hypoxanthine + NAD+ + H2O <=> Xanthine + NADH + H+ (R01768, EC 1.17.1.4). Catalysed by xanthine dehydrogenase molybdenum-binding subunit: xdhA (MCACP_21510); xanthine dehydrogenase FAD-binding subunit: ndhF_2 (MCACP_21500); xanthine dehydrogenase iron-sulfur-binding subunit: ndhS_1 (MCACP_21490).
7. Xanthine <=> Urate. Xanthine + NAD+ + H2O <=> Urate + NADH + H+ (R02103, EC 1.17.1.4). Catalysed by xanthine dehydrogenase molybdenum-binding subunit: xdhA; xanthine dehydrogenase FAD-binding subunit: ndhF_2; xanthine dehydrogenase iron-sulfur-binding subunit: ndhS_1.

## Ornithine biosynthesis, glutamate => ornithine (module M00028, complete in this genome)
1. L-Glutamate <=> N-Acetyl-L-glutamate. Acetyl-CoA + L-Glutamate <=> CoA + N-Acetyl-L-glutamate (R00259, EC 2.3.1.1). Catalysed by glutamate N-acetyltransferase / amino-acid N-acetyltransferase: argJ (MCACP_25560).
2. N-Acetyl-L-glutamate <=> N-Acetyl-L-glutamate 5-phosphate. ATP + N-Acetyl-L-glutamate <=> ADP + N-Acetyl-L-glutamate 5-phosphate (R02649, EC 2.7.2.8). Catalysed by acetylglutamate kinase: argB (MCACP_25550).
3. N-Acetyl-L-glutamate 5-phosphate <=> N-Acetyl-L-glutamate 5-semialdehyde. N-Acetyl-L-glutamate 5-semialdehyde + Orthophosphate + NADP+ <=> N-Acetyl-L-glutamate 5-phosphate + NADPH + H+ (R03443, EC 1.2.1.38). Catalysed by N-acetyl-gamma-glutamyl-phosphate reductase: argC (MCACP_25570).
4. N-Acetyl-L-glutamate 5-semialdehyde <=> N-Acetylornithine. N-Acetylornithine + 2-Oxoglutarate <=> N-Acetyl-L-glutamate 5-semialdehyde + L-Glutamate (R02283, EC 2.6.1.11). Catalysed by acetylornithine/N-succinyldiaminopimelate aminotransferase: argD (MCACP_25540).
5. N-Acetylornithine <=> L-Ornithine. N-Acetylornithine + L-Glutamate <=> L-Ornithine + N-Acetyl-L-glutamate (R02282, EC 2.3.1.35). Catalysed by glutamate N-acetyltransferase / amino-acid N-acetyltransferase: argJ.

## Guanine ribonucleotide biosynthesis, IMP => GDP,GTP (module M00050, complete in this genome)
1. IMP <=> Xanthosine 5'-phosphate. IMP + NAD+ + H2O <=> Xanthosine 5'-phosphate + NADH + H+ (R01130, EC 1.1.1.205). Catalysed by IMP dehydrogenase: guaB (MCACP_12780).
2. Xanthosine 5'-phosphate <=> GMP. ATP + Xanthosine 5'-phosphate + Ammonia <=> AMP + Diphosphate + GMP (R01230, EC 6.3.5.2). Catalysed by GMP synthase (glutamine-hydrolysing): guaA (MCACP_23370). Alternatively: ATP + Xanthosine 5'-phosphate + L-Glutamine + H2O <=> AMP + Diphosphate + GMP + L-Glutamate (R01231, EC 6.3.5.2). Catalysed by GMP synthase (glutamine-hydrolysing): guaA.
3. GMP <=> GDP. ATP + GMP <=> ADP + GDP (R00332, EC 2.7.4.8). Catalysed by guanylate kinase: gmk (MCACP_23300).
4. GDP <=> GTP. ATP + GDP <=> ADP + GTP (R00330, EC 2.7.4.6). Catalysed by nucleoside-diphosphate kinase: ndk (MCACP_01300).

## Pyrimidine ribonucleotide biosynthesis, UMP => UDP/UTP,CDP/CTP (module M00052, complete in this genome)
1. UMP <=> UDP. ATP + UMP <=> ADP + UDP (R00158, EC 2.7.4.22). Catalysed by uridylate kinase: pyrH (MCACP_11610).
2. UDP <=> UTP. ATP + UDP <=> ADP + UTP (R00156, EC 2.7.4.6). Catalysed by nucleoside-diphosphate kinase: ndk.
3. UTP <=> CTP. ATP + UTP + Ammonia <=> ADP + Orthophosphate + CTP (R00571, EC 6.3.4.2). Catalysed by CTP synthase: pyrG (MCACP_27130). Alternatively: ATP + UTP + L-Glutamine + H2O <=> ADP + Orthophosphate + CTP + L-Glutamate (R00573, EC 6.3.4.2). Catalysed by CTP synthase: pyrG.
4. CTP <=> CDP. ATP + CDP <=> ADP + CTP (R00570, EC 2.7.4.6). Catalysed by nucleoside-diphosphate kinase: ndk.
